Gut microbiome atlas model msp_0344: Carbon fixation in photosynthetic organisms
Organism: [Anaerotruncus] sp. CAG:390 (metagenomic species pangenome msp_0344)
4 reactions.
The model file names no subsystems; reactions are grouped by the subsystem or pathway that their identifiers have in BiGG, VMH, KEGG or MetaCyc, so a group may be only a fragment of its pathway.

- Phosphate + H+ + D-fructose-6-phosphate => H2O + Acetylphosphate + D-Erythrose4-phosphate in the cytosol. D-Fructose-6-phosphate D-erythrose-4-phosphate-lyase (EC 4.1.2.9, 4.1.2.22), no gene assigned.
- D-fructose-6-phosphate + Glyceraldehyde3-phosphate <=> D-Xylulose5-phosphate + D-Erythrose4-phosphate in the cytosol. D-Fructose 6-phosphate:D-glyceraldehyde-3-phosphate glycolaldehyde (EC 2.2.1.1), no gene assigned.
- Sedoheptulose 1,7-bisphosphate <=> Glycerone-phosphate + D-Erythrose4-phosphate in the cytosol. Sedoheptulose 1,7-bisphosphate D-glyceraldehyde-3-phosphate-lyase (EC 4.1.2.13), no gene assigned.
- ATP + Volemulose => ADP + Sedoheptulose7-phosphate in the cytosol. ATP:sedoheptulose 7-phosphate (EC 2.7.1.14), no gene assigned.